Staphylococcus aureus subsp. aureus N315 (4less/SysBioProject), a genome-scale metabolic model of Staphylococcus aureus subsp. aureus N315: subsystems with one or two reactions

- H2O + Salicin 6-phosphate => 2-(Hydroxymethyl)phenol + D-Glucose 6-phosphate in the cytosol. 6-phospho-beta-glucosidase (EC 3.2.1.86), encoded by SA_RS01500.
- H+ + Indolepyruvate <=> CO2 + Indole 3 acetaldehyde in the cytosol. Indole 3 pyruvate decarboxylase (EC 4.1.1.43, 4.1.1.74), encoded by SA_RS01085.
Subsystem: Glycolysis/Gluconeogenesis

- N-Acetyl-L-glutamate 5-semialdehyde + Nicotinamide adenine dinucleotide phosphate + Phosphate <=> N-Acetyl-L-glutamyl 5-phosphate + H+ + Nicotinamide adenine dinucleotide phosphate - reduced in the cytosol. N-acetyl-g-glutamyl-phosphate reductase (EC 1.2.1.38), encoded by argC.
Subsystem: Urea Cycle

- 2 D-Alanine + ATP <=> ADP + D-Alanyl-D-alanine + H+ + Phosphate in the cytosol. D-alanine-D-alanine ligase (reversible) (EC 6.3.2.4), encoded by ddl.
- D-Alanyl-D-alanine + ATP + UDP-N-acetylmuramoyl-L-alanyl-D-gamma-glutamyl-meso-2,6-diaminopimelate => ADP + H+ + Phosphate + UDP-N-acetylmuramoyl-L-alanyl-D-glutamyl-meso-2,6-diaminopimeloyl-D-alanyl-D-alanine in the cytosol. UDP-N-acetylmuramoyl-L-alanyl-D-glutamyl-meso-2,6-diaminopimeloyl-D-alanyl-D-alanine synthetase (EC 6.3.2.10), encoded by SA_RS10850.
Subsystem: Alanine and Aspartate Metabolism

- L-Alanine + H2O + Nicotinamide adenine dinucleotide => H+ + Nicotinamide adenine dinucleotide - reduced + Ammonium + Pyruvate in the cytosol. L-alanine dehydrogenase (EC 1.4.1.1), encoded by SA_RS07210 or SA_RS08620.
Subsystem: Energy Metabolism

- Methanol + Nicotinamide adenine dinucleotide <=> Formaldehyde + H+ + Nicotinamide adenine dinucleotide - reduced in the cytosol. Alcohol dehydrogenase (methanol) (EC 1.1.1.244), encoded by SA_RS06645.
Subsystem: Methane Metabolism

- L-Arginine + H+ => Agmatine + CO2 in the cytosol. Arginine decarboxylase (EC 4.1.1.19), encoded by SA_RS02530.
Subsystem: Arginine and Proline Metabolism

- ADP [cytosol] + 4 H+ [extracellular space] + Phosphate [cytosol] <=> ATP [cytosol] + H2O [cytosol] + 3 H+ [cytosol]. ATP synthase (four protons for one ATP) (EC 3.6.3.14), encoded by SA_RS10995 and SA_RS11000 and SA_RS10965 and SA_RS10960 and SA_RS10985 and SA_RS10980 and SA_RS10970 and SA_RS10990 and SA_RS10975.
- H2O + Nicotinamide adenine dinucleotide phosphate + Succinic semialdehyde => 2 H+ + Nicotinamide adenine dinucleotide phosphate - reduced + Succinate in the cytosol. Succinate-semialdehyde dehydrogenase (NADP) (EC 1.2.1.16, 1.2.1.79), encoded by SA_RS11060.
Subsystem: Central Metabolism

- H2O + Sucrose 6-phosphate => D-Fructose + D-Glucose 6-phosphate in the cytosol. Beta-fructofuranosidase (EC 3.2.1.26), encoded by SA_RS10600.
- H2O + Sucrose => D-Fructose + D-Glucose in the cytosol. Sucrose hydrolyzing enzyme (EC 2.4.1.10, 2.4.1.4, 2.4.1.9), encoded by SA_RS10600.
Subsystem: Starch and Sucrose Metabolism

- Chorismate <=> Isochorismate in the cytosol. Isochorismate synthase (EC 5.4.4.2), encoded by SA_RS05080.
- 2-Succinyl-6-hydroxy-2,4-cyclohexadiene-1-carboxylate => H2O + O-Succinylbenzoate in the cytosol. O-succinylbenzoate-CoA synthase (EC 4.2.1.113), encoded by SA_RS09080.
Subsystem: Quinone Biosynthesis

- H+ + L-Lysine => 1,5-Diaminopentane + CO2 in the cytosol. Lysine decarboxylase (EC 4.1.1.18), encoded by SA_RS02530.
Subsystem: Threonine and Lysine Metabolism

- D-Mannitol 1-phosphate + Nicotinamide adenine dinucleotide <=> D-Fructose 6-phosphate + H+ + Nicotinamide adenine dinucleotide - reduced in the cytosol. Mannitol-1-phosphate 5-dehydrogenase (EC 1.1.1.17), encoded by SA_RS11265.
- 3-Phospho-D-glycerate + Nicotinamide adenine dinucleotide => 3-Phosphohydroxypyruvate + H+ + Nicotinamide adenine dinucleotide - reduced in the cytosol. Phosphoglycerate dehydrogenase (EC 1.1.1.95), encoded by SA_RS08705.
Subsystem: Alternate Carbon Metabolism

- Acyl carrier protein + Malonyl-CoA <=> Coenzyme A + Malonyl-[acyl-carrier protein] in the cytosol. Malonyl-CoA-ACP transacylase (EC 2.3.1.-, 2.3.1.0, 2.3.1.39), encoded by SA_RS06080.
Subsystem: Fatty Acid  Biosynthesis

- H+ + Nicotinate + 5-Phospho-alpha-D-ribose 1-diphosphate <=> Nicotinate D-ribonucleotide + Diphosphate in the cytosol. NAPRTase (EC 2.4.2.11), encoded by SA_RS09925.
Subsystem: NAD Biosynthesis

- Beta-Alanine + ATP + (R)-Pantoate => AMP + H+ + (R)-Pantothenate + Diphosphate in the cytosol. Pantothenate synthase (EC 6.3.2.1), encoded by SA_RS13685.
Subsystem: Pantothenate and CoA Biosynthesis

- Undecaprenyl phosphate + UDP-N-acetylmuramoyl-L-alanyl-D-glutamyl-meso-2,6-diaminopimeloyl-D-alanyl-D-alanine => Undecaprenyl-diphospho-N-acetylmuramoyl-L-alanyl-D-glutamyl-meso-2,6-diaminopimeloyl-D-alanyl-D-alanine + UMP in the cytosol. Phospho-N-acetylmuramoyl-pentapeptide-transferase (meso-2,6-diaminopimelate) (EC 2.7.8.13), encoded by SA_RS05840.
- ATP + D-Glutamate + UDP-N-acetylmuramoyl-L-alanine => ADP + H+ + Phosphate + UDP-N-acetylmuramoyl-L-alanyl-D-glutamate in the cytosol. UDP-N-acetylmuramoyl-L-alanyl-D-glutamate synthetase (EC 6.3.2.9), encoded by murD.
Subsystem: Peptidoglycan Metabolism

- 2-Amino-4-hydroxy-6-(erythro-1,2,3-trihydroxypropyl)dihydropteridine triphosphate => 6-Pyruvoyl-5,6,7,8-tetrahydropterin + Inorganic triphosphate in the cytosol. 6-pyruvoyltetrahydropterin synthase (EC 4.2.3.12), encoded by SA_RS03795.
Subsystem: Folate Metabolism